RBA model of TFA model of The Consensus Genome-Scale Metabolic Model of Yeast (SchubertP/DeleteriousGenes): Transport [c, m] (part 1 of 2)
Organism: Saccharomyces cerevisiae S288C
218 reactions and 41 genes.

- 7-phospho-2-dehydro-3-deoxy-D-arabino-heptonic acid [cytoplasm] <-> 7-phospho-2-dehydro-3-deoxy-D-arabino-heptonic acid [mitochondrion]. 2-dehydro-3-deoxy-D-arabino-heptonate7-phohsphate transport, no gene assigned.
- 2-methylbutanol [cytoplasm] <-> 2-methylbutanol [mitochondrion]. 2-methyl-1-butanol transport, no gene assigned.
- isobutyraldehyde [cytoplasm] <-> isobutyraldehyde [mitochondrion]. 2-methylpropanal transport, no gene assigned.
- gamma-aminobutyrate [cytoplasm] <-> gamma-aminobutyrate [mitochondrion]. 4-aminobutyrate transport, no gene assigned.
- O-acetylcarnitine [cytoplasm] -> O-acetylcarnitine [mitochondrion] + flux forward coupling for R_ACRNtm [cytoplasm] + fwd efficiency ACRNtm_enzyme [cytoplasm]. O-acetylcarnintine transport into mitochondria, encoded by CRC1.
- L-alanine [mitochondrion] -> L-alanine [cytoplasm] + flux forward coupling for R_ALAtmi [cytoplasm]. L-alanine transport, no gene assigned.
- L-aspartate [mitochondrion] + L-glutamate [cytoplasm] -> L-aspartate [cytoplasm] + L-glutamate [mitochondrion] + flux forward coupling for R_ASPGLU2m [cytoplasm] + fwd efficiency ASPGLU2m_enzyme [cytoplasm]. aspartate-glutamate transporter, encoded by AGC1. PMID 14622413.
- CO2 [cytoplasm] -> CO2 [mitochondrion] + flux forward coupling for R_CO2tm [cytoplasm]. CO2 transport, no gene assigned.
- CoA [cytoplasm] -> CoA [mitochondrion] + flux forward coupling for R_COAtim [cytoplasm] + fwd efficiency COAtim_enzyme [cytoplasm]. coenzyme A transport, encoded by LEU5. PMID 11158296.
- (R)-carnitine [mitochondrion] + O-acetylcarnitine [cytoplasm] -> (R)-carnitine [cytoplasm] + O-acetylcarnitine [mitochondrion] + flux forward coupling for R_CRNCARtm [cytoplasm] + fwd efficiency CRNCARtm_enzyme [cytoplasm]. carnithine-acetylcarnithine carrier, encoded by CRC1.
- (R)-carnitine [mitochondrion] -> (R)-carnitine [cytoplasm] + flux forward coupling for R_CRNtim [cytoplasm] + fwd efficiency CRNtim_enzyme [cytoplasm]. L-carnitine transport, encoded by CRC1.
- CMP [mitochondrion] + CTP [cytoplasm] + 2 H+ [cytoplasm] -> CMP [cytoplasm] + CTP [mitochondrion] + 2 H+ [mitochondrion] + flux forward coupling for R_CTPtm [cytoplasm] + fwd efficiency CTPtm_enzyme [cytoplasm]. CTP/CMP antiport, encoded by RIM2. PMID 16194150.
- 7,8-dihydroneopterin [cytoplasm] <-> 7,8-dihydroneopterin [mitochondrion]. dhnpt transport (EC 5.1.99.), no gene assigned.
- erythro-4-hydroxy-L-glutamic acid [cytoplasm] <-> erythro-4-hydroxy-L-glutamic acid [mitochondrion]. L-erythro-4-hydroxyglutamate transport, no gene assigned.
- FADH2 [mitochondrion] -> FADH2 [cytoplasm] + flux forward coupling for R_FADH2tm [cytoplasm] + fwd efficiency FADH2tm_enzyme [cytoplasm]. fadH2 transport, encoded by FLX1. PMID 8631763.
- formate [mitochondrion] -> formate [cytoplasm] + flux forward coupling for R_FORtm [cytoplasm]. formate transport, no gene assigned.
- L-glycine [cytoplasm] + rev efficiency GLYtm_enzyme [cytoplasm] <-> L-glycine [mitochondrion] + fwd efficiency GLYtm_enzyme [cytoplasm]. glycine transport, encoded by YMC1.
- guanosine [cytoplasm] -> guanosine [mitochondrion] + flux forward coupling for R_GSNtm [cytoplasm]. guanosine transport, no gene assigned.
- GDP [mitochondrion] + GTP [cytoplasm] + H+ [cytoplasm] -> GDP [cytoplasm] + GTP [mitochondrion] + H+ [mitochondrion] + flux forward coupling for R_GTPt2m [cytoplasm] + fwd efficiency GTPt2m_enzyme [cytoplasm]. GTP/GDP translocase, encoded by GGC1. PMID 14998997.
- H2O [cytoplasm] <-> H2O [mitochondrion]. water diffusion, no gene assigned.
- L-histidine [cytoplasm] -> L-histidine [mitochondrion] + flux forward coupling for R_HIStm [cytoplasm]. L-histidine transport, mitochondrial, no gene assigned.
- H+ [cytoplasm] -> H+ [mitochondrion] + flux forward coupling for R_Htm [cytoplasm]. proton leak, no gene assigned. PMID 22672422. Closed in the default model.
- isoamylol [cytoplasm] <-> isoamylol [mitochondrion]. isoamyl alcohol transport, no gene assigned.
- indol-3-ylacetaldehyde [cytoplasm] <-> indol-3-ylacetaldehyde [mitochondrion]. indole-3-acetaldehyde transport, no gene assigned.
- L-isoleucine [mitochondrion] -> L-isoleucine [cytoplasm] + flux forward coupling for R_ILEtm [cytoplasm]. L-isoleucine transport, no gene assigned.
- ammonium [cytoplasm] -> ammonium [mitochondrion] + flux forward coupling for R_NH4tm [cytoplasm]. NH3 transport, no gene assigned.
- oxygen [cytoplasm] -> oxygen [mitochondrion] + flux forward coupling for R_O2tm [cytoplasm]. O2 transport, no gene assigned.
- oxaloacetate [cytoplasm] + sulphate [mitochondrion] + rev efficiency OAASO4tm_enzyme [cytoplasm] <-> oxaloacetate [mitochondrion] + sulphate [cytoplasm] + fwd efficiency OAASO4tm_enzyme [cytoplasm]. oxaloacetate/sulphate antiport, mitochondrial, encoded by OAC1.
- (S)-malate [cytoplasm] + sulphate [mitochondrion] + rev efficiency MALSO4tm_enzyme [cytoplasm] <-> (S)-malate [mitochondrion] + sulphate [cytoplasm] + fwd efficiency MALSO4tm_enzyme [cytoplasm]. malate/sulphate antiport, mitochondrial, encoded by OAC1.
- (S)-malate [mitochondrion] + citrate [cytoplasm] -> (S)-malate [cytoplasm] + citrate [mitochondrion] + flux forward coupling for R_CITtam [cytoplasm] + fwd efficiency CITtam_enzyme [cytoplasm]. citrate transport, encoded by CTP1.
- 2-oxoglutarate [cytoplasm] + citrate [mitochondrion] -> 2-oxoglutarate [mitochondrion] + citrate [cytoplasm] + flux forward coupling for R_AKGCITtm [cytoplasm] + fwd efficiency AKGCITtm_enzyme [cytoplasm]. AKG transporter, mitochonrial, encoded by YHM2. PMID 20371607.
- 2-oxoglutarate [mitochondrion] + citrate [cytoplasm] -> 2-oxoglutarate [cytoplasm] + citrate [mitochondrion] + flux reverse coupling for R_AKGCITtm [cytoplasm] + rev efficiency AKGCITtm_enzyme [cytoplasm]. AKG transporter, mitochonrial (rev), encoded by YHM2. PMID 20371607.
- 2-oxoadipic acid [mitochondrion] + 2-oxoglutarate [cytoplasm] -> 2-oxoadipic acid [cytoplasm] + 2-oxoglutarate [mitochondrion] + flux forward coupling for R_2OXOADPTm [cytoplasm] + fwd efficiency 2OXOADPTm_iso1_enzyme [cytoplasm]. 2-oxoadipate and 2-oxoglutarate transport (iso1), encoded by ODC2. PMID 11013234, 16844075.
- 2-oxoadipic acid [cytoplasm] + 2-oxoglutarate [mitochondrion] -> 2-oxoadipic acid [mitochondrion] + 2-oxoglutarate [cytoplasm] + flux reverse coupling for R_2OXOADPTm [cytoplasm] + rev efficiency 2OXOADPTm_iso1_enzyme [cytoplasm]. 2-oxoadipate and 2-oxoglutarate transport (rev) (iso1), encoded by ODC2. PMID 11013234, 16844075.
- 2-oxoadipic acid [mitochondrion] + 2-oxoglutarate [cytoplasm] -> 2-oxoadipic acid [cytoplasm] + 2-oxoglutarate [mitochondrion] + flux forward coupling for R_2OXOADPTm [cytoplasm] + fwd efficiency 2OXOADPTm_iso2_enzyme [cytoplasm]. 2-oxoadipate and 2-oxoglutarate transport (iso2), encoded by ODC1. PMID 11013234, 16844075.
- 2-oxoadipic acid [cytoplasm] + 2-oxoglutarate [mitochondrion] -> 2-oxoadipic acid [mitochondrion] + 2-oxoglutarate [cytoplasm] + flux reverse coupling for R_2OXOADPTm [cytoplasm] + rev efficiency 2OXOADPTm_iso2_enzyme [cytoplasm]. 2-oxoadipate and 2-oxoglutarate transport (rev) (iso2), encoded by ODC1. PMID 11013234, 16844075.
- (S)-malate [cytoplasm] + 2-oxoglutarate [mitochondrion] -> (S)-malate [mitochondrion] + 2-oxoglutarate [cytoplasm] + flux forward coupling for R_AKGMALtm [cytoplasm] + fwd efficiency AKGMALtm_iso1_enzyme [cytoplasm]. oxoglutarate/malate exchange (iso1), encoded by ODC2. PMID 16844075.
- (S)-malate [cytoplasm] + 2-oxoglutarate [mitochondrion] -> (S)-malate [mitochondrion] + 2-oxoglutarate [cytoplasm] + flux forward coupling for R_AKGMALtm [cytoplasm] + fwd efficiency AKGMALtm_iso2_enzyme [cytoplasm]. oxoglutarate/malate exchange (iso2), encoded by ODC1. PMID 16844075.
- (S)-malate [cytoplasm] + citrate [mitochondrion] -> (S)-malate [mitochondrion] + citrate [cytoplasm] + flux reverse coupling for R_CITtam [cytoplasm] + rev efficiency CITtam_enzyme [cytoplasm]. citrate transport (rev), encoded by CTP1.
- citrate [cytoplasm] + phosphoenolpyruvate [mitochondrion] -> citrate [mitochondrion] + phosphoenolpyruvate [cytoplasm] + flux forward coupling for R_CITtbm [cytoplasm] + fwd efficiency CITtbm_enzyme [cytoplasm]. citrate transport, encoded by CTP1.
- citrate [mitochondrion] + phosphoenolpyruvate [cytoplasm] -> citrate [cytoplasm] + phosphoenolpyruvate [mitochondrion] + flux reverse coupling for R_CITtbm [cytoplasm] + rev efficiency CITtbm_enzyme [cytoplasm]. citrate transport (rev), encoded by CTP1.
- citrate [cytoplasm] + isocitrate [mitochondrion] -> citrate [mitochondrion] + isocitrate [cytoplasm] + flux forward coupling for R_CITtcm [cytoplasm] + fwd efficiency CITtcm_enzyme [cytoplasm]. citrate transport, encoded by CTP1.
- citrate [mitochondrion] + isocitrate [cytoplasm] -> citrate [cytoplasm] + isocitrate [mitochondrion] + flux reverse coupling for R_CITtcm [cytoplasm] + rev efficiency CITtcm_enzyme [cytoplasm]. citrate transport (rev), encoded by CTP1.
- (S)-malate [cytoplasm] + phosphate [mitochondrion] -> (S)-malate [mitochondrion] + phosphate [cytoplasm] + flux forward coupling for R_MALtm [cytoplasm] + fwd efficiency MALtm_enzyme [cytoplasm]. malate transport, encoded by DIC1.
- H+ [cytoplasm] + oxaloacetate [cytoplasm] -> H+ [mitochondrion] + oxaloacetate [mitochondrion] + flux forward coupling for R_OAAt2m [cytoplasm] + fwd efficiency OAAt2m_enzyme [cytoplasm]. oxaloacetate transport, encoded by OAC1.
- H+ [cytoplasm] + ornithine [mitochondrion] -> H+ [mitochondrion] + ornithine [cytoplasm] + flux forward coupling for R_ORNt3m [cytoplasm] + fwd efficiency ORNt3m_enzyme [cytoplasm]. ornithine transport, encoded by ORT1. PMID 10428783.
- adenosine 3',5'-bismonophosphate [cytoplasm] + rev efficiency PAPtm_enzyme [cytoplasm] <-> adenosine 3',5'-bismonophosphate [mitochondrion] + fwd efficiency PAPtm_enzyme [cytoplasm]. adenosine 3',5'-bisphosphate transport, encoded by MRX21.
- pentaprenyl diphosphate [cytoplasm] <-> pentaprenyl diphosphate [mitochondrion]. pentaprenyl diphosphate transport, no gene assigned. PMID 11583838.
- L-phenylalanine [cytoplasm] -> L-phenylalanine [mitochondrion] + flux forward coupling for R_PHEtm [cytoplasm]. phenylalanine transport, no gene assigned.
- ATP [cytoplasm] + H2O [cytoplasm] + propionyl-CoA [cytoplasm] -> ADP [mitochondrion] + H+ [mitochondrion] + phosphate [mitochondrion] + propionyl-CoA [mitochondrion] + flux forward coupling for R_PPCOAtm [cytoplasm]. propionyl-CoA transport, no gene assigned.
- diphosphate [cytoplasm] -> diphosphate [mitochondrion] + flux forward coupling for R_PPItm [cytoplasm]. pyrophosphate transport, no gene assigned. Closed in the default model.
- protoporphyrinogen [cytoplasm] <-> protoporphyrinogen [mitochondrion]. protoporphyrinogen IX transport, no gene assigned.
- riboflavin [cytoplasm] -> riboflavin [mitochondrion] + flux forward coupling for R_RIBFLVtm [cytoplasm]. riboflavin transport, no gene assigned. Closed in the default model.
- phosphate [mitochondrion] + succinate [cytoplasm] -> phosphate [cytoplasm] + succinate [mitochondrion] + flux forward coupling for R_SUCCtm [cytoplasm] + fwd efficiency SUCCtm_enzyme [cytoplasm]. succinate transport, encoded by DIC1.
- fumarate [mitochondrion] + succinate [cytoplasm] -> fumarate [cytoplasm] + succinate [mitochondrion] + flux forward coupling for R_SUCFUMtm [cytoplasm] + fwd efficiency SUCFUMtm_enzyme [cytoplasm]. succinate-fumarate transport, encoded by SFC1. PMID 9395087.
- TDP [cytoplasm] -> TDP [mitochondrion] + fwd efficiency THMPPt2m_enzyme [cytoplasm]. thiamine diphosphate transport, encoded by TPC1. PMID 12411483.
- L-tryptophan [cytoplasm] -> L-tryptophan [mitochondrion] + flux forward coupling for R_TRPtm [cytoplasm]. tryptophan transport, no gene assigned.
- L-tyrosine [cytoplasm] -> L-tyrosine [mitochondrion] + flux forward coupling for R_TYRtm [cytoplasm]. tyrosine transport, no gene assigned.
- 2 H+ [cytoplasm] + UMP [mitochondrion] + UTP [cytoplasm] -> 2 H+ [mitochondrion] + UMP [cytoplasm] + UTP [mitochondrion] + flux forward coupling for R_UTPtm [cytoplasm] + fwd efficiency UTPtm_enzyme [cytoplasm]. UTP/UMP antiport, encoded by RIM2. PMID 16194150.
- CMP [mitochondrion] + CTP [cytoplasm] + H+ [cytoplasm] -> CMP [cytoplasm] + CTP [mitochondrion] + H+ [mitochondrion] + flux forward coupling for R_r_1130 [cytoplasm] + fwd efficiency r_1130_enzyme [cytoplasm]. CTP transport, encoded by RIM2. PMID 16844075.
- dAMP [mitochondrion] + NAD [cytoplasm] -> dAMP [cytoplasm] + NAD [mitochondrion] + flux forward coupling for R_r_1230 [cytoplasm] + fwd efficiency r_1230_enzyme [cytoplasm]. NAD transport, encoded by YIA6. PMID 16291748.
- AMP [mitochondrion] + NAD [cytoplasm] -> AMP [cytoplasm] + NAD [mitochondrion] + flux forward coupling for R_r_1231 [cytoplasm] + fwd efficiency r_1231_enzyme [cytoplasm]. NAD transport, encoded by YIA6. PMID 16291748.
- dGMP [mitochondrion] + NAD [cytoplasm] -> dGMP [cytoplasm] + NAD [mitochondrion] + flux forward coupling for R_r_1232 [cytoplasm] + fwd efficiency r_1232_enzyme [cytoplasm]. NAD transport, encoded by YIA6. PMID 16291748.
- FMN [mitochondrion] + H+ [cytoplasm] + UMP [mitochondrion] + UTP [cytoplasm] -> FMN [cytoplasm] + H+ [mitochondrion] + UMP [cytoplasm] + UTP [mitochondrion] + flux forward coupling for R_r_1275 [cytoplasm] + fwd efficiency r_1275_enzyme [cytoplasm]. UTP transport, encoded by RIM2. PMID 16844075. Closed in the default model.
- ATP [mitochondrion] + H2O [mitochondrion] + porphyrin [mitochondrion] + rev efficiency r_4337_enzyme [cytoplasm] <-> ADP [mitochondrion] + H+ [mitochondrion] + phosphate [mitochondrion] + porphyrin [cytoplasm] + fwd efficiency r_4337_enzyme [cytoplasm]. Iron-sulfur clusters transporter ATM1, mitochondrial, encoded by ATM1.
- H+ [cytoplasm] + polyphosphate [cytoplasm] <-> H+ [mitochondrion] + polyphosphate [mitochondrion]. polyphosphate transport, c-m, no gene assigned.
- ethyl acetate [mitochondrion] -> ethyl acetate [cytoplasm] + flux forward coupling for R_tx_ethac_m2c [cytoplasm]. ethyl acetate transport, mitochondrial, no gene assigned.
- ethyl butanoate [mitochondrion] <-> ethyl butanoate [cytoplasm]. ethyl butanoate transport, mitochondrial, no gene assigned.
- ethyl decanoate [mitochondrion] -> ethyl decanoate [cytoplasm]. ethyl decanoate transport, mitochondrial, no gene assigned.
- ethyl hexanoate [mitochondrion] <-> ethyl hexanoate [cytoplasm]. ethyl hexanoate transport, mitochondrial, no gene assigned.
- ethyl propionate [mitochondrion] <-> ethyl propionate [cytoplasm]. ethyl propionate transport, mitochondrial, no gene assigned.
- heme a [mitochondrion] <-> heme a [cytoplasm]. heme a transport, no gene assigned.
- hexyl acetate [mitochondrion] -> hexyl acetate [cytoplasm]. hexyl acetate transport, mitochondrial, no gene assigned.
- methionol [mitochondrion] <-> methionol [cytoplasm]. methionol transport, mitochondrial, no gene assigned.
- sulphite [cytoplasm] <-> sulphite [mitochondrion]. sulphite transport, no gene assigned.
- CO2 [mitochondrion] -> CO2 [cytoplasm] + flux reverse coupling for R_CO2tm [cytoplasm]. CO2 transport (rev), no gene assigned.
- ammonium [mitochondrion] -> ammonium [cytoplasm] + flux reverse coupling for R_NH4tm [cytoplasm]. NH3 transport (rev), no gene assigned.
- oxygen [mitochondrion] -> oxygen [cytoplasm] + flux reverse coupling for R_O2tm [cytoplasm]. O2 transport (rev), no gene assigned.
- diphosphate [mitochondrion] -> diphosphate [cytoplasm] + flux reverse coupling for R_PPItm [cytoplasm]. pyrophosphate transport (rev), no gene assigned. Closed in the default model.
- H+ [cytoplasm] + L-arginine [cytoplasm] -> H+ [mitochondrion] + L-arginine [mitochondrion] + flux forward coupling for R_ARGt2m [cytoplasm] + fwd efficiency ARGt2m_iso1_enzyme [cytoplasm]. arginine transport (iso1), encoded by RTC2. PMID 9874237.
- H+ [cytoplasm] + L-arginine [cytoplasm] -> H+ [mitochondrion] + L-arginine [mitochondrion] + flux forward coupling for R_ARGt2m [cytoplasm] + fwd efficiency ARGt2m_iso2_enzyme [cytoplasm]. arginine transport (iso2), encoded by ORT1. PMID 9874237.
- L-asparagine [cytoplasm] -> L-asparagine [mitochondrion] + flux forward coupling for R_ASNtm [cytoplasm] + fwd efficiency ASNtm_iso1_enzyme [cytoplasm]. asparagine transport (iso1), encoded by GNP1.
- L-asparagine [cytoplasm] -> L-asparagine [mitochondrion] + flux forward coupling for R_ASNtm [cytoplasm] + fwd efficiency ASNtm_iso2_enzyme [cytoplasm]. asparagine transport (iso2), encoded by CAN1.
- ADP [cytoplasm] + ATP [mitochondrion] -> ADP [mitochondrion] + ATP [cytoplasm] + flux forward coupling for R_ATPtm [cytoplasm] + fwd efficiency ATPtm_iso1_enzyme [cytoplasm]. ADP/ATP transporter (iso1), encoded by PET9. PMID 14998997, 22672422, 7003152.
- ADP [cytoplasm] + ATP [mitochondrion] -> ADP [mitochondrion] + ATP [cytoplasm] + flux forward coupling for R_ATPtm [cytoplasm] + fwd efficiency ATPtm_iso2_enzyme [cytoplasm]. ADP/ATP transporter (iso2), encoded by AAC3. PMID 14998997, 22672422, 7003152.
- ADP [cytoplasm] + ATP [mitochondrion] -> ADP [mitochondrion] + ATP [cytoplasm] + flux forward coupling for R_ATPtm [cytoplasm] + fwd efficiency ATPtm_iso3_enzyme [cytoplasm]. ADP/ATP transporter (iso3), encoded by AAC1. PMID 14998997, 22672422, 7003152.
- iron(2+) [cytoplasm] -> iron(2+) [mitochondrion] + flux forward coupling for R_FE2utm [cytoplasm] + fwd efficiency FE2utm_iso1_enzyme [cytoplasm]. iron (II) transport (iso1), encoded by MRS3. PMID 9660806.
- iron(2+) [cytoplasm] -> iron(2+) [mitochondrion] + flux forward coupling for R_FE2utm [cytoplasm] + fwd efficiency FE2utm_iso2_enzyme [cytoplasm]. iron (II) transport (iso2), encoded by MRS4. PMID 9660806.
- L-glutamate [cytoplasm] -> L-glutamate [mitochondrion] + flux forward coupling for R_GLUtm [cytoplasm] + fwd efficiency GLUtm_iso1_enzyme [cytoplasm]. L-glutamate transport (iso1), encoded by YMC2. PMID 14622413.
- L-glutamate [cytoplasm] -> L-glutamate [mitochondrion] + flux forward coupling for R_GLUtm [cytoplasm] + fwd efficiency GLUtm_iso2_enzyme [cytoplasm]. L-glutamate transport (iso2), encoded by AGC1. PMID 14622413.
- L-lysine [cytoplasm] -> L-lysine [mitochondrion] + flux forward coupling for R_LYStm [cytoplasm] + fwd efficiency LYStm_iso1_enzyme [cytoplasm]. lysine transport (iso1), encoded by RTC2.
- L-lysine [cytoplasm] -> L-lysine [mitochondrion] + flux forward coupling for R_LYStm [cytoplasm] + fwd efficiency LYStm_iso2_enzyme [cytoplasm]. lysine transport (iso2), encoded by ORT1.
- L-methionine [mitochondrion] -> L-methionine [cytoplasm] + flux forward coupling for R_METtm [cytoplasm] + fwd efficiency METtm_iso1_enzyme [cytoplasm]. methionine transport (iso1), encoded by BAP3.
- L-methionine [mitochondrion] -> L-methionine [cytoplasm] + flux forward coupling for R_METtm [cytoplasm] + fwd efficiency METtm_iso2_enzyme [cytoplasm]. methionine transport (iso2), encoded by GNP1.
- NAD [cytoplasm] -> NAD [mitochondrion] + flux forward coupling for R_NADtm [cytoplasm] + fwd efficiency NADtm_iso1_enzyme [cytoplasm]. NAD transport (iso1), encoded by YEA6. PMID 16291748, 9169870.
- NAD [cytoplasm] -> NAD [mitochondrion] + flux forward coupling for R_NADtm [cytoplasm] + fwd efficiency NADtm_iso2_enzyme [cytoplasm]. NAD transport (iso2), encoded by YIA6. PMID 16291748, 9169870.
- H+ [cytoplasm] + phosphate [cytoplasm] -> H+ [mitochondrion] + phosphate [mitochondrion] + flux forward coupling for R_PIt2m [cytoplasm] + fwd efficiency PIt2m_iso1_enzyme [cytoplasm]. phosphate transport (iso1), encoded by PIC2.
- H+ [cytoplasm] + phosphate [cytoplasm] -> H+ [mitochondrion] + phosphate [mitochondrion] + flux forward coupling for R_PIt2m [cytoplasm] + fwd efficiency PIt2m_iso2_enzyme [cytoplasm]. phosphate transport (iso2), encoded by MIR1.
- L-threonine [cytoplasm] -> L-threonine [mitochondrion] + flux forward coupling for R_THRtm [cytoplasm] + fwd efficiency THRtm_iso1_enzyme [cytoplasm]. threonine transport (iso1), encoded by BAP3.
- L-threonine [cytoplasm] -> L-threonine [mitochondrion] + flux forward coupling for R_THRtm [cytoplasm] + fwd efficiency THRtm_iso2_enzyme [cytoplasm]. threonine transport (iso2), encoded by GNP1.
- Mg(2+) [cytoplasm] + rev efficiency tx_mg2_c2m_iso1_enzyme [cytoplasm] <-> Mg(2+) [mitochondrion] + fwd efficiency tx_mg2_c2m_iso1_enzyme [cytoplasm]. Magnesium transporter MRS2, mitochondrial (RNA-splicing protein MRS2) (iso1), encoded by MRS2.
- Mg(2+) [cytoplasm] + rev efficiency tx_mg2_c2m_iso2_enzyme [cytoplasm] <-> Mg(2+) [mitochondrion] + fwd efficiency tx_mg2_c2m_iso2_enzyme [cytoplasm]. Magnesium transporter MRS2, mitochondrial (RNA-splicing protein MRS2) (iso2), encoded by MFM1.
- ADP [mitochondrion] + ATP [cytoplasm] -> ADP [cytoplasm] + ATP [mitochondrion] + flux reverse coupling for R_ATPtm [cytoplasm] + rev efficiency ATPtm_iso1_enzyme [cytoplasm]. ADP/ATP transporter (rev) (iso1), encoded by PET9. PMID 14998997, 22672422, 7003152.
- ADP [mitochondrion] + ATP [cytoplasm] -> ADP [cytoplasm] + ATP [mitochondrion] + flux reverse coupling for R_ATPtm [cytoplasm] + rev efficiency ATPtm_iso2_enzyme [cytoplasm]. ADP/ATP transporter (rev) (iso2), encoded by AAC3. PMID 14998997, 22672422, 7003152.